(S)-lactate fermentation to propanoate, acetate and hydrogen in an organism or community that the file does not name
Subsystem of output_orthofinder_from_ec042 (PaulineGHG/aucomana), a genome-scale metabolic model of an organism or community that the file does not name. It holds 9 reactions and 22 genes.

1. Acetate kinase
   ATP + acetate <-> ADP + acetyl phosphate  (cytosol)
   Genes: (EcHS_A3303) or (EcHS_A2446)

2. phosphate acetyltransferase
   phosphate + acetyl-CoA <-> acetyl phosphate + CoA  (cytosol)
   Genes: EcHS_A2447

3. formate hydrogenlyase
   H+ + formate -> CO2 + H2  (cytosol)
   Genes: (EcHS_A2856) or (EcHS_A2857) or (EcHS_A2860) or (EcHS_A2859) or (EcHS_A2858)

4. fumarate hydratase class I, anaerobic
   (S)-malate <-> H2O + fumarate  (cytosol)
   Genes: (EcHS_A1686) or (EcHS_A1687) or (EcHS_A4363)

5. fumarate reductase
   a menaquinol + fumarate <-> a menaquinone + succinate  (cytosol)
   Genes: (EcHS_A4397) or (EcHS_A4395) or (EcHS_A4396) or (EcHS_A4398)

6. NAD-dependent malic enzyme
   (S)-malate + NAD+ <-> oxaloacetate + NADH + H+  (cytosol)
   Genes: (EcHS_A3425) or (EcHS_A1564)

7. methylmalonyl-CoA mutase
   (R)-methylmalonyl-CoA <-> succinyl-CoA  (cytosol)
   Genes: EcHS_A3075

8. formate acetyltransferase 2
   formate + acetyl-CoA <-> pyruvate + CoA  (cytosol)
   Genes: (EcHS_A0881) or (EcHS_A1009) or (EcHS_A4185)

9. methylmalonyl-CoA decarboxylase
   (S)-methylmalonyl-CoA [cytosol] + H+ [extracellular] + Na+ [cytosol] -> CO2 [cytosol] + propanoyl-CoA [cytosol] + Na+ [extracellular]
   Genes: EcHS_A3077